Amino sugar and nucleotide sugar metabolism in an organism or community that the file does not name
Subsystem of iRC1080-Chapman2 (AaronGao95/MNA), a genome-scale metabolic model of an organism or community that the file does not name. It holds 10 reactions and 10 genes.

1. UDP-L-arabinose 4-epimerase (UA4E), EC 5.1.3.5
   UDP-D-xylose <=> UDP-L-arabinose  (cytosol)
   Genes: CRv4_Au5.s9.g15492.t1

2. UDP-L-arabinose degradation (UAD)
   H2O + UDP-L-arabinose => L-Arabinose + H+ + UDP  (cytosol)

3. ATP:L-arabinose 1-phosphotransferase (AAPT), EC 2.7.1.46
   L-Arabinose + ATP => ADP + beta-L-Arabinose 1-phosphate + H+  (cytosol)
   Genes: CRv4_Au5.s3.g10853.t1

4. UTP:UTP-monosaccharide-1-phosphate uridylyltransferase (UMPU), EC 2.7.7.37
   beta-L-Arabinose 1-phosphate + H+ + UDP => Phosphate + UDP-L-arabinose  (cytosol)
   Genes: CRv4_Au5.s14.g5496.t1

5. UDP-D-galactose:NAD+ 6-oxidoreductase (UDPGALOR), EC 1.1.1.-
   H2O + 2 NAD+ + UDP-galactose => 3 H+ + 2 NADH + UDP-D-galacturonate  (cytosol)
   Genes: CRv4_Au5.s14.g5665.t1

6. acetyl-CoA:D-glucosamine-6-phosphate N-acetyltransferase (ACGAM6PSi)
   Acetyl-CoA + D-Glucosamine 6-phosphate => N-Acetyl-D-glucosamine 6-phosphate + CoA + H+  (cytosol)
   Genes: CRv4_Au5.s12.g4266.t1

7. N-Acetyl-D-glucosamine 1-phosphate 1,6-phosphomutase (ACGAMPM), EC 5.4.2.3
   N-Acetyl-D-glucosamine 6-phosphate <=> N-Acetyl-D-glucosamine 1-phosphate  (cytosol)
   Genes: CRv4_Au5.s8.g15056.t1

8. UTP:N-acetyl-alpha-D-glucosamine-1-phosphate uridylyltransferase (UDPACGLP), EC 2.7.7.23
   N-Acetyl-D-glucosamine 1-phosphate + H+ + UTP <=> Diphosphate + UDP-N-acetyl-D-glucosamine  (cytosol)
   Genes: CRv4_Au5.s7.g14340.t1

9. D-glucosamine-6-phosphate aminohydrolase (ketol isomerizing) (G6PDA), EC 3.5.99.6
   D-Glucosamine 6-phosphate + H2O <=> beta-D-Fructose 6-phosphate + Ammonium  (cytosol)
   Genes: CRv4_Au5.s1.g1656.t1

10. L-glutamine:D-fructose-6-phosphate isomerase (deaminating) (GF6PTA), EC 2.6.1.16
   beta-D-Fructose 6-phosphate + L-Glutamine => D-Glucosamine 6-phosphate + L-Glutamate  (cytosol)
   Genes: CRv4_Au5.s8.g14973.t1 or CRv4_Au5.s8.g14973.t2

Genes: CRv4_Au5.s3.g10853.t1, CRv4_Au5.s12.g4266.t1, CRv4_Au5.s8.g15056.t1, CRv4_Au5.s1.g1656.t1, CRv4_Au5.s8.g14973.t1, CRv4_Au5.s8.g14973.t2, CRv4_Au5.s9.g15492.t1, CRv4_Au5.s7.g14340.t1, CRv4_Au5.s14.g5665.t1, CRv4_Au5.s14.g5496.t1